Transport in Limosilactobacillus ingluviei
Subsystem of Limosilactobacillus_ingluviei_MAG_02__testmultiplegenomes.RAST.fbamodel (TheMEMOLab/SalmonMicrobialGenomeAtlas_SMGA), a genome-scale metabolic model of Limosilactobacillus ingluviei. It holds 106 reactions and 57 genes.
The model file names no subsystems; reactions are grouped by the subsystem or pathway that their identifiers have in BiGG, VMH, KEGG or MetaCyc, so a group may be only a fragment of its pathway.

- 2 H+ [cytosol_0] + H2 [cytosol_0] + Ubiquinone-8 [cytosol_0] → 2 H+ [extracellular_0] + Ubiquinol-8 [cytosol_0]. hydrogenase (ubiquinone-8: 2 protons) (periplasm) (EC 1.18.99.1), encoded by Limosilactobacillus_ingluviei_MAG_02__testmultiplegenomes.RAST.CDS.329.
- H2O [cytosol_0] + ATP [cytosol_0] + Phosphate [extracellular_0] → ADP [cytosol_0] + 2 Phosphate [cytosol_0] + H+ [cytosol_0]. phosphate transporting ATPase (EC 3.6.3.27, 3.A.1.7.-, 7.3.2.1), encoded by Limosilactobacillus_ingluviei_MAG_02__testmultiplegenomes.RAST.CDS.1082 or Limosilactobacillus_ingluviei_MAG_02__testmultiplegenomes.RAST.CDS.1083 or Limosilactobacillus_ingluviei_MAG_02__testmultiplegenomes.RAST.CDS.888 or (Limosilactobacillus_ingluviei_MAG_02__testmultiplegenomes.RAST.CDS.962 or Limosilactobacillus_ingluviei_MAG_02__testmultiplegenomes.RAST.CDS.290 or Limosilactobacillus_ingluviei_MAG_02__testmultiplegenomes.RAST.CDS.616).
- D-Glucose [extracellular_0] + Phosphoenolpyruvate [cytosol_0] → Pyruvate [cytosol_0] + D-glucose-6-phosphate [cytosol_0]. D glucose transport via PEP Pyr PTS, encoded by (Limosilactobacillus_ingluviei_MAG_02__testmultiplegenomes.RAST.CDS.1055 or Limosilactobacillus_ingluviei_MAG_02__testmultiplegenomes.RAST.CDS.1203) or Limosilactobacillus_ingluviei_MAG_02__testmultiplegenomes.RAST.CDS.1056.
- Phosphoenolpyruvate [cytosol_0] + Salicin [extracellular_0] ⇌ Pyruvate [cytosol_0] + Salicin-6P [cytosol_0]. salicin transport via PEP:Pyr PTS, encoded by Limosilactobacillus_ingluviei_MAG_02__testmultiplegenomes.RAST.CDS.1203 or Limosilactobacillus_ingluviei_MAG_02__testmultiplegenomes.RAST.CDS.1055.
- Phosphoenolpyruvate [cytosol_0] + GLUM [extracellular_0] ⇌ Pyruvate [cytosol_0] + D-Glucosamine phosphate [cytosol_0]. D-glucosamine transport via PEP:Pyr PTS, encoded by Limosilactobacillus_ingluviei_MAG_02__testmultiplegenomes.RAST.CDS.1055 or Limosilactobacillus_ingluviei_MAG_02__testmultiplegenomes.RAST.CDS.1203.
- Phosphoenolpyruvate [cytosol_0] + D-Fructose [extracellular_0] ⇌ Pyruvate [cytosol_0] + D-fructose-1-phosphate [cytosol_0]. D-fructose transport via PEP:Pyr PTS, encoded by Limosilactobacillus_ingluviei_MAG_02__testmultiplegenomes.RAST.CDS.1203 or Limosilactobacillus_ingluviei_MAG_02__testmultiplegenomes.RAST.CDS.1055.
- Phosphoenolpyruvate [cytosol_0] + D-Mannitol [extracellular_0] ⇌ Pyruvate [cytosol_0] + D-mannitol-1-phosphate [cytosol_0]. mannitol transport via PEP:Pyr PTS, encoded by Limosilactobacillus_ingluviei_MAG_02__testmultiplegenomes.RAST.CDS.1055 or Limosilactobacillus_ingluviei_MAG_02__testmultiplegenomes.RAST.CDS.1203.
- Phosphoenolpyruvate [cytosol_0] + Maltose [extracellular_0] ⇌ Pyruvate [cytosol_0] + maltose-6-phosphate [cytosol_0]. maltose transport via PEP:Pyr PTS, encoded by Limosilactobacillus_ingluviei_MAG_02__testmultiplegenomes.RAST.CDS.1203 or Limosilactobacillus_ingluviei_MAG_02__testmultiplegenomes.RAST.CDS.1055.
- Phosphoenolpyruvate [cytosol_0] + Sucrose [extracellular_0] ⇌ Pyruvate [cytosol_0] + 6-Phosphosucrose [cytosol_0]. sucrose transport via PEP:Pyr PTS, encoded by Limosilactobacillus_ingluviei_MAG_02__testmultiplegenomes.RAST.CDS.1055 or Limosilactobacillus_ingluviei_MAG_02__testmultiplegenomes.RAST.CDS.1203.
- Phosphoenolpyruvate [cytosol_0] + Dulcose [extracellular_0] ⇌ Pyruvate [cytosol_0] + Galactitol 1-phosphate [cytosol_0]. Galactitol transport via PEP:Pyr PTS, encoded by Limosilactobacillus_ingluviei_MAG_02__testmultiplegenomes.RAST.CDS.1055 or Limosilactobacillus_ingluviei_MAG_02__testmultiplegenomes.RAST.CDS.1203.
- Phosphoenolpyruvate [cytosol_0] + N-Acetyl-D-glucosamine [extracellular_0] ⇌ Pyruvate [cytosol_0] + N-Acetyl-D-glucosamine 6-phosphate [cytosol_0]. N-Acetyl-D-glucosamine transport via PEP:Pyr PTS, encoded by Limosilactobacillus_ingluviei_MAG_02__testmultiplegenomes.RAST.CDS.1203 or Limosilactobacillus_ingluviei_MAG_02__testmultiplegenomes.RAST.CDS.1055.
- Phosphoenolpyruvate [cytosol_0] + Ursin [extracellular_0] ⇌ Pyruvate [cytosol_0] + Arbutin-6P [cytosol_0]. arbutin transport via PEP:Pyr PTS, encoded by Limosilactobacillus_ingluviei_MAG_02__testmultiplegenomes.RAST.CDS.1055 or Limosilactobacillus_ingluviei_MAG_02__testmultiplegenomes.RAST.CDS.1203.
- Phosphoenolpyruvate [cytosol_0] + Sorbitol [extracellular_0] ⇌ Pyruvate [cytosol_0] + Sorbitol 6-phosphate [cytosol_0]. D-sorbitol transport via PEP:Pyr PTS (periplasm), encoded by Limosilactobacillus_ingluviei_MAG_02__testmultiplegenomes.RAST.CDS.1203 or Limosilactobacillus_ingluviei_MAG_02__testmultiplegenomes.RAST.CDS.1055.
- Phosphoenolpyruvate [cytosol_0] + D-Mannose [extracellular_0] ⇌ Pyruvate [cytosol_0] + D-mannose-6-phosphate [cytosol_0]. D-mannose transport via PEP:Pyr PTS, encoded by (Limosilactobacillus_ingluviei_MAG_02__testmultiplegenomes.RAST.CDS.1003 or Limosilactobacillus_ingluviei_MAG_02__testmultiplegenomes.RAST.CDS.1240) or (Limosilactobacillus_ingluviei_MAG_02__testmultiplegenomes.RAST.CDS.1203 or Limosilactobacillus_ingluviei_MAG_02__testmultiplegenomes.RAST.CDS.1055) or Limosilactobacillus_ingluviei_MAG_02__testmultiplegenomes.RAST.CDS.1001 or Limosilactobacillus_ingluviei_MAG_02__testmultiplegenomes.RAST.CDS.1001 or Limosilactobacillus_ingluviei_MAG_02__testmultiplegenomes.RAST.CDS.1002.
- Phosphoenolpyruvate [cytosol_0] + TRHL [extracellular_0] ⇌ Pyruvate [cytosol_0] + Trehalose 6-phosphate [cytosol_0]. trehalose transport via PEP:Pyr PTS, encoded by Limosilactobacillus_ingluviei_MAG_02__testmultiplegenomes.RAST.CDS.1042 or Limosilactobacillus_ingluviei_MAG_02__testmultiplegenomes.RAST.CDS.1042 or Limosilactobacillus_ingluviei_MAG_02__testmultiplegenomes.RAST.CDS.1042 or (Limosilactobacillus_ingluviei_MAG_02__testmultiplegenomes.RAST.CDS.1055 or Limosilactobacillus_ingluviei_MAG_02__testmultiplegenomes.RAST.CDS.1203).
- O2 [extracellular_0] → O2 [cytosol_0]. O2 transport via diffusion, encoded by unknown gene.
- CO2 [extracellular_0] ⇌ CO2 [cytosol_0]. CO2 transporter via diffusion, encoded by unknown gene.
- Methane [extracellular_0] ⇌ Methane [cytosol_0]. Methane Transport, encoded by unknown gene.
- 2 H+ [cytosol_0] + Na+ [extracellular_0] ⇌ 2 H+ [extracellular_0] + Na+ [cytosol_0]. Proton sodium antiport, encoded by (Limosilactobacillus_ingluviei_MAG_02__testmultiplegenomes.RAST.CDS.22 or Limosilactobacillus_ingluviei_MAG_02__testmultiplegenomes.RAST.CDS.997) or (Limosilactobacillus_ingluviei_MAG_02__testmultiplegenomes.RAST.CDS.997 or Limosilactobacillus_ingluviei_MAG_02__testmultiplegenomes.RAST.CDS.22) or Limosilactobacillus_ingluviei_MAG_02__testmultiplegenomes.RAST.CDS.159 or Limosilactobacillus_ingluviei_MAG_02__testmultiplegenomes.RAST.CDS.699 or Limosilactobacillus_ingluviei_MAG_02__testmultiplegenomes.RAST.CDS.705.
- H2 [cytosol_0] ⇌ H2 [extracellular_0]. hydrogen transport via diffusion (extracellular to periplasm), encoded by unknown gene.
- H2O [extracellular_0] ⇌ H2O [cytosol_0]. H2Ot5, encoded by unknown gene.
- Acetate [cytosol_0] + H+ [cytosol_0] → Acetate [extracellular_0] + H+ [extracellular_0]. acetate reversible transport via proton symport (EC 2.A.1.13.-), encoded by unknown gene.
- L-Lactate [cytosol_0] + H+ [cytosol_0] → H+ [extracellular_0] + L-Lactate [extracellular_0]. L-lactate reversible transport via proton symport, encoded by unknown gene.
- H2O [cytosol_0] + ATP [cytosol_0] + L-methionine R-oxide [extracellular_0] → ADP [cytosol_0] + Phosphate [cytosol_0] + H+ [cytosol_0] + L-methionine R-oxide [cytosol_0]. L-methionine R-oxide transport via ABC system, encoded by Limosilactobacillus_ingluviei_MAG_02__testmultiplegenomes.RAST.CDS.591.
- H2O [cytosol_0] + ATP [cytosol_0] + Pb [cytosol_0] → ADP [cytosol_0] + Phosphate [cytosol_0] + H+ [cytosol_0] + Pb [extracellular_0]. Lead (Pb+2) ABC transporter, encoded by Limosilactobacillus_ingluviei_MAG_02__testmultiplegenomes.RAST.CDS.264 or Limosilactobacillus_ingluviei_MAG_02__testmultiplegenomes.RAST.CDS.356 or Limosilactobacillus_ingluviei_MAG_02__testmultiplegenomes.RAST.CDS.1118 or Limosilactobacillus_ingluviei_MAG_02__testmultiplegenomes.RAST.CDS.973.
- Glycine [extracellular_0] + H+ [extracellular_0] ⇌ Glycine [cytosol_0] + H+ [cytosol_0]. glycine transport in/out via proton symport (EC 2.A.3.1.-), encoded by Limosilactobacillus_ingluviei_MAG_02__testmultiplegenomes.RAST.CDS.655 or Limosilactobacillus_ingluviei_MAG_02__testmultiplegenomes.RAST.CDS.890.
- H2O [cytosol_0] + ATP [cytosol_0] + Cd2+ [cytosol_0] → ADP [cytosol_0] + Phosphate [cytosol_0] + H+ [cytosol_0] + Cd2+ [extracellular_0]. Cadmium translocating P type ATPase (EC 3.6.3.3, 3.6.3.46, 3.A.3.-.-), encoded by Limosilactobacillus_ingluviei_MAG_02__testmultiplegenomes.RAST.CDS.1118 or Limosilactobacillus_ingluviei_MAG_02__testmultiplegenomes.RAST.CDS.973 or Limosilactobacillus_ingluviei_MAG_02__testmultiplegenomes.RAST.CDS.356 or Limosilactobacillus_ingluviei_MAG_02__testmultiplegenomes.RAST.CDS.264.
- L-Glutamate [extracellular_0] + Na+ [extracellular_0] ⇌ L-Glutamate [cytosol_0] + Na+ [cytosol_0]. Na plus glutamate symport, encoded by Limosilactobacillus_ingluviei_MAG_02__testmultiplegenomes.RAST.CDS.446 or Limosilactobacillus_ingluviei_MAG_02__testmultiplegenomes.RAST.CDS.447.
- L-Glutamate [extracellular_0] + H+ [extracellular_0] ⇌ L-Glutamate [cytosol_0] + H+ [cytosol_0]. GLUt2, encoded by Limosilactobacillus_ingluviei_MAG_02__testmultiplegenomes.RAST.CDS.447 or Limosilactobacillus_ingluviei_MAG_02__testmultiplegenomes.RAST.CDS.446.
- H+ [extracellular_0] + Glycerol-3-phosphate [extracellular_0] ⇌ H+ [cytosol_0] + Glycerol-3-phosphate [cytosol_0]. glycerol-3-phosphate transport in via proton symport, encoded by Limosilactobacillus_ingluviei_MAG_02__testmultiplegenomes.RAST.CDS.1204.
- H+ [extracellular_0] + GLCN [extracellular_0] ⇌ H+ [cytosol_0] + GLCN [cytosol_0]. D gluconate transport via proton symport reversible, encoded by Limosilactobacillus_ingluviei_MAG_02__testmultiplegenomes.RAST.CDS.35.
- L-Arginine [extracellular_0] + Ornithine [cytosol_0] ⇌ L-Arginine [cytosol_0] + Ornithine [extracellular_0]. arginine/ornithine antiporter (periplasm), encoded by Limosilactobacillus_ingluviei_MAG_02__testmultiplegenomes.RAST.CDS.1059 or Limosilactobacillus_ingluviei_MAG_02__testmultiplegenomes.RAST.CDS.125.
- H+ [extracellular_0] + L-Arginine [extracellular_0] ⇌ L-Arginine [cytosol_0] + H+ [cytosol_0]. ARGt2, encoded by unknown gene.
- H2O [cytosol_0] + ATP [cytosol_0] + L-Methionine [extracellular_0] → ADP [cytosol_0] + Phosphate [cytosol_0] + L-Methionine [cytosol_0] + H+ [cytosol_0]. nonpolar amino acid transporting ATPase (EC 3.6.3.22), encoded by Limosilactobacillus_ingluviei_MAG_02__testmultiplegenomes.RAST.CDS.591.
- L-Methionine [extracellular_0] + H+ [extracellular_0] ⇌ H+ [cytosol_0] + L-Methionine [cytosol_0]. L-methionine reversible transport via proton symport, encoded by unknown gene.
- 0.5 O2 [cytosol_0] + 2.5 H+ [cytosol_0] + Ubiquinol-8 [cytosol_0] → H2O [cytosol_0] + 2.5 H+ [extracellular_0] + Ubiquinone-8 [cytosol_0]. cytochrome oxidase bo3 (ubiquinol-8: 2.5 protons), encoded by Limosilactobacillus_ingluviei_MAG_02__testmultiplegenomes.RAST.CDS.332 or (Limosilactobacillus_ingluviei_MAG_02__testmultiplegenomes.RAST.CDS.330 and Limosilactobacillus_ingluviei_MAG_02__testmultiplegenomes.RAST.CDS.329).
- H2O [cytosol_0] + ATP [cytosol_0] + Zn2+ [extracellular_0] → ADP [cytosol_0] + Phosphate [cytosol_0] + Zn2+ [cytosol_0] + H+ [cytosol_0]. zinc transport via ABC system (EC 3.A.1.15.-, 7.2.2.s), encoded by Limosilactobacillus_ingluviei_MAG_02__testmultiplegenomes.RAST.CDS.734 or Limosilactobacillus_ingluviei_MAG_02__testmultiplegenomes.RAST.CDS.736 or Limosilactobacillus_ingluviei_MAG_02__testmultiplegenomes.RAST.CDS.735.
- H+ [extracellular_0] + D-Serine [extracellular_0] ⇌ H+ [cytosol_0] + D-Serine [cytosol_0]. D serine transport via proton symport (EC 2.A.3.1.-), encoded by Limosilactobacillus_ingluviei_MAG_02__testmultiplegenomes.RAST.CDS.655 or Limosilactobacillus_ingluviei_MAG_02__testmultiplegenomes.RAST.CDS.890.
- L-Serine [extracellular_0] + H+ [extracellular_0] ⇌ L-Serine [cytosol_0] + H+ [cytosol_0]. SERt2 (EC 2.A.42.-.-), encoded by Limosilactobacillus_ingluviei_MAG_02__testmultiplegenomes.RAST.CDS.890 or Limosilactobacillus_ingluviei_MAG_02__testmultiplegenomes.RAST.CDS.655.
- H2O [cytosol_0] + ATP [cytosol_0] + D-Methionine [extracellular_0] → ADP [cytosol_0] + Phosphate [cytosol_0] + H+ [cytosol_0] + D-Methionine [cytosol_0]. D methionine transport via ABC system (EC 7.4.2.j), encoded by Limosilactobacillus_ingluviei_MAG_02__testmultiplegenomes.RAST.CDS.591.
- L-Aspartate [extracellular_0] + H+ [extracellular_0] ⇌ L-Aspartate [cytosol_0] + H+ [cytosol_0]. Aspartate-H+ symport, encoded by Limosilactobacillus_ingluviei_MAG_02__testmultiplegenomes.RAST.CDS.447 or Limosilactobacillus_ingluviei_MAG_02__testmultiplegenomes.RAST.CDS.446.
- H2O [cytosol_0] + ATP [cytosol_0] + Butyro-betaine [extracellular_0] → ADP [cytosol_0] + Phosphate [cytosol_0] + H+ [cytosol_0] + Butyro-betaine [cytosol_0]. Butyro-betaine ABC transport, encoded by Limosilactobacillus_ingluviei_MAG_02__testmultiplegenomes.RAST.CDS.651 and Limosilactobacillus_ingluviei_MAG_02__testmultiplegenomes.RAST.CDS.651 and Limosilactobacillus_ingluviei_MAG_02__testmultiplegenomes.RAST.CDS.650.
- H2O [cytosol_0] + ATP [cytosol_0] + Putrescine [extracellular_0] → ADP [cytosol_0] + Phosphate [cytosol_0] + H+ [cytosol_0] + Putrescine [cytosol_0]. putrescine transport via ABC system (EC 3.6.3.31), encoded by Limosilactobacillus_ingluviei_MAG_02__testmultiplegenomes.RAST.CDS.185 or Limosilactobacillus_ingluviei_MAG_02__testmultiplegenomes.RAST.CDS.184.
- H+ [extracellular_0] + Putrescine [extracellular_0] ⇌ Putrescine [cytosol_0] + H+ [cytosol_0]. Transport of putrescine extracellular, encoded by unknown gene.
- H+ [extracellular_0] + XAN [extracellular_0] ⇌ H+ [cytosol_0] + XAN [cytosol_0]. Xanthine ion-coupled transport (EC 2.A.40.-.-), encoded by Limosilactobacillus_ingluviei_MAG_02__testmultiplegenomes.RAST.CDS.858.
- H+ [extracellular_0] + D-Alanine [extracellular_0] ⇌ H+ [cytosol_0] + D-Alanine [cytosol_0]. D alanine transport via proton symport (EC 2.A.3.1.-), encoded by (Limosilactobacillus_ingluviei_MAG_02__testmultiplegenomes.RAST.CDS.890 or Limosilactobacillus_ingluviei_MAG_02__testmultiplegenomes.RAST.CDS.655) or (Limosilactobacillus_ingluviei_MAG_02__testmultiplegenomes.RAST.CDS.655 or Limosilactobacillus_ingluviei_MAG_02__testmultiplegenomes.RAST.CDS.890).
- Fe2+ [cytosol_0] ⇌ Fe2+ [extracellular_0]. iron (II) transport via diffusion (extracellular to periplasm), encoded by Limosilactobacillus_ingluviei_MAG_02__testmultiplegenomes.RAST.CDS.764 or Limosilactobacillus_ingluviei_MAG_02__testmultiplegenomes.RAST.CDS.1250 or Limosilactobacillus_ingluviei_MAG_02__testmultiplegenomes.RAST.CDS.763.
- H2O [cytosol_0] + ATP [cytosol_0] + BET [extracellular_0] → ADP [cytosol_0] + Phosphate [cytosol_0] + H+ [cytosol_0] + BET [cytosol_0]. Glycine betaine transport via ABC system (EC 3.A.1.12.-), encoded by Limosilactobacillus_ingluviei_MAG_02__testmultiplegenomes.RAST.CDS.650 or (Limosilactobacillus_ingluviei_MAG_02__testmultiplegenomes.RAST.CDS.651 and Limosilactobacillus_ingluviei_MAG_02__testmultiplegenomes.RAST.CDS.651 and Limosilactobacillus_ingluviei_MAG_02__testmultiplegenomes.RAST.CDS.650).
- H2O [cytosol_0] + ATP [cytosol_0] + fe3 [extracellular_0] → ADP [cytosol_0] + Phosphate [cytosol_0] + H+ [cytosol_0] + fe3 [cytosol_0]. ATP phosphohydrolase ferric ion transporting (EC 3.6.3.30, 7.2.2.e), encoded by unknown gene.
- Mn2+ [extracellular_0] + H+ [extracellular_0] → Mn2+ [cytosol_0] + H+ [cytosol_0]. manganese transport in via proton symport (EC 2.A.55.-.-), encoded by Limosilactobacillus_ingluviei_MAG_02__testmultiplegenomes.RAST.CDS.620.
- Co2+ [cytosol_0] ⇌ Co2+ [extracellular_0]. cobalt (Co+2) transport via diffusion (extracellular to periplasm), encoded by Limosilactobacillus_ingluviei_MAG_02__testmultiplegenomes.RAST.CDS.669.
- H2O [cytosol_0] + ATP [cytosol_0] + ARSENOBETAINE [extracellular_0] → ADP [cytosol_0] + Phosphate [cytosol_0] + H+ [cytosol_0] + ARSENOBETAINE [cytosol_0]. arsenobetaine transport in via ABC system, encoded by Limosilactobacillus_ingluviei_MAG_02__testmultiplegenomes.RAST.CDS.651 and Limosilactobacillus_ingluviei_MAG_02__testmultiplegenomes.RAST.CDS.651 and Limosilactobacillus_ingluviei_MAG_02__testmultiplegenomes.RAST.CDS.650.
- H2O [cytosol_0] + ATP [cytosol_0] + L-Methionine S-oxide [extracellular_0] → ADP [cytosol_0] + Phosphate [cytosol_0] + H+ [cytosol_0] + L-Methionine S-oxide [cytosol_0]. L-methionine S-oxide transport via ABC system, encoded by Limosilactobacillus_ingluviei_MAG_02__testmultiplegenomes.RAST.CDS.591.
- H2O [cytosol_0] + ATP [cytosol_0] + Hg2+ [cytosol_0] → ADP [cytosol_0] + Phosphate [cytosol_0] + H+ [cytosol_0] + Hg2+ [extracellular_0]. Mercury (Hg+2) ABC transporter (periplasm), encoded by Limosilactobacillus_ingluviei_MAG_02__testmultiplegenomes.RAST.CDS.264 or Limosilactobacillus_ingluviei_MAG_02__testmultiplegenomes.RAST.CDS.356 or Limosilactobacillus_ingluviei_MAG_02__testmultiplegenomes.RAST.CDS.973 or Limosilactobacillus_ingluviei_MAG_02__testmultiplegenomes.RAST.CDS.1118.
- 0.5 O2 [cytosol_0] + 2 H+ [cytosol_0] + Menaquinol 8 [cytosol_0] → H2O [cytosol_0] + 2 H+ [extracellular_0] + Menaquinone 8 [cytosol_0]. cytochrome oxidase bd (menaquinol-8: 2 protons) (periplasm), encoded by Limosilactobacillus_ingluviei_MAG_02__testmultiplegenomes.RAST.CDS.330 or Limosilactobacillus_ingluviei_MAG_02__testmultiplegenomes.RAST.CDS.329.
- H2O [cytosol_0] + ATP [cytosol_0] + crotonobetaine [extracellular_0] → ADP [cytosol_0] + Phosphate [cytosol_0] + H+ [cytosol_0] + crotonobetaine [cytosol_0]. Crotono-betaine ABC transport, encoded by Limosilactobacillus_ingluviei_MAG_02__testmultiplegenomes.RAST.CDS.651 and Limosilactobacillus_ingluviei_MAG_02__testmultiplegenomes.RAST.CDS.651 and Limosilactobacillus_ingluviei_MAG_02__testmultiplegenomes.RAST.CDS.650.
- H2O [cytosol_0] + ATP [cytosol_0] + BIOT [extracellular_0] → ADP [cytosol_0] + Phosphate [cytosol_0] + H+ [cytosol_0] + BIOT [cytosol_0]. Biotin ABC transporter, encoded by Limosilactobacillus_ingluviei_MAG_02__testmultiplegenomes.RAST.CDS.19 or Limosilactobacillus_ingluviei_MAG_02__testmultiplegenomes.RAST.CDS.1126.
- BIOT [extracellular_0] + H+ [extracellular_0] ⇌ H+ [cytosol_0] + BIOT [cytosol_0]. Biotin uptake, encoded by unknown gene.
- H2O [cytosol_0] + ATP [cytosol_0] + L-Glutamine [extracellular_0] → ADP [cytosol_0] + Phosphate [cytosol_0] + L-Glutamine [cytosol_0] + H+ [cytosol_0]. ATP phosphohydrolase polar amino acid importing (EC 3.6.3.21, 7.4.2.1), encoded by Limosilactobacillus_ingluviei_MAG_02__testmultiplegenomes.RAST.CDS.654 or Limosilactobacillus_ingluviei_MAG_02__testmultiplegenomes.RAST.CDS.653 or Limosilactobacillus_ingluviei_MAG_02__testmultiplegenomes.RAST.CDS.653.
- H+ [extracellular_0] + L-Glutamine [extracellular_0] ⇌ L-Glutamine [cytosol_0] + H+ [cytosol_0]. L-glutamine reversible transport via proton symport, encoded by unknown gene.
- Methanol [extracellular_0] ⇌ Methanol [cytosol_0]. Methanol diffusion, encoded by unknown gene.
- K+ [extracellular_0] ⇌ K+ [cytosol_0]. Potassium uptake (EC 1.A.1.-.-), encoded by Limosilactobacillus_ingluviei_MAG_02__testmultiplegenomes.RAST.CDS.236.
- H2O [cytosol_0] + ATP [cytosol_0] + Thiamin [extracellular_0] → ADP [cytosol_0] + Phosphate [cytosol_0] + H+ [cytosol_0] + Thiamin [cytosol_0]. thiamine transport via ABC system (EC 7.6.2.p), encoded by Limosilactobacillus_ingluviei_MAG_02__testmultiplegenomes.RAST.CDS.994 or Limosilactobacillus_ingluviei_MAG_02__testmultiplegenomes.RAST.CDS.995.
- H+ [extracellular_0] + Thiamin [extracellular_0] ⇌ H+ [cytosol_0] + Thiamin [cytosol_0]. Thiamine transporter, encoded by unknown gene.
- H+ [cytosol_0] + 2 Cl- [extracellular_0] ⇌ H+ [extracellular_0] + 2 Cl- [cytosol_0]. Chlorideproton antiport, encoded by Limosilactobacillus_ingluviei_MAG_02__testmultiplegenomes.RAST.CDS.144.
- H+ [extracellular_0] + L-Histidine [extracellular_0] ⇌ L-Histidine [cytosol_0] + H+ [cytosol_0]. HISt2, encoded by unknown gene.
- L-Isoleucine [extracellular_0] + H+ [extracellular_0] ⇌ H+ [cytosol_0] + L-Isoleucine [cytosol_0]. Branched chain amino acid:H+ symporter (Isoleucine), encoded by unknown gene.
- Niacin [extracellular_0] ⇌ Niacin [cytosol_0]. Nicotinate transport Plasma membrane, encoded by unknown gene.
- H+ [extracellular_0] + L-Tyrosine [extracellular_0] ⇌ L-Tyrosine [cytosol_0] + H+ [cytosol_0]. TYRt6 (EC 2.A.3.1.-), encoded by unknown gene.
- L-Tryptophan [extracellular_0] + H+ [extracellular_0] ⇌ H+ [cytosol_0] + L-Tryptophan [cytosol_0]. L-tryptophan transport in via proton symport (EC 2.A.3.1.-), encoded by unknown gene.
- L-Alanine [extracellular_0] + H+ [extracellular_0] ⇌ H+ [cytosol_0] + L-Alanine [cytosol_0]. L-alanine transport in via proton symport, encoded by unknown gene.
- L-Threonine [extracellular_0] + H+ [extracellular_0] ⇌ H+ [cytosol_0] + L-Threonine [cytosol_0]. THRt2, encoded by unknown gene.
- PAN [extracellular_0] + H+ [extracellular_0] ⇌ H+ [cytosol_0] + PAN [cytosol_0]. Pantothenate reversible transport via proton symport, encoded by unknown gene.
- Heme [extracellular_0] + H2O [cytosol_0] + ATP [cytosol_0] ⇌ ADP [cytosol_0] + H+ [cytosol_0] + Heme [cytosol_0] + Phosphate [cytosol_0]. Heme transport via ABC system, encoded by unknown gene.
- Pyridoxal [extracellular_0] ⇌ Pyridoxal [cytosol_0]. Pyridoxal transport, encoded by unknown gene.
- H+ [extracellular_0] + Folate [extracellular_0] ⇌ H+ [cytosol_0] + Folate [cytosol_0]. folate transport via proton simport, encoded by unknown gene.
- H+ [extracellular_0] + L-Asparagine [extracellular_0] ⇌ L-Asparagine [cytosol_0] + H+ [cytosol_0]. L-asparagine transport in via proton symport, encoded by unknown gene.
- H+ [extracellular_0] + L-Leucine [extracellular_0] ⇌ L-Leucine [cytosol_0] + H+ [cytosol_0]. Branched chain amino acid:H+ symporter (Leucine), encoded by unknown gene.
- Cbl [extracellular_0] + H2O [cytosol_0] + ATP [cytosol_0] ⇌ ADP [cytosol_0] + H+ [cytosol_0] + Cbl [cytosol_0] + Phosphate [cytosol_0]. Cob(1)alamin transport via ABC system (periplasm) (EC 3.6.3.33), encoded by unknown gene.
- L-Phenylalanine [extracellular_0] + H+ [extracellular_0] ⇌ H+ [cytosol_0] + L-Phenylalanine [cytosol_0]. PHEt6 (EC 2.A.3.1.-), encoded by unknown gene.
- H+ [extracellular_0] + Riboflavin [extracellular_0] ⇌ Riboflavin [cytosol_0] + H+ [cytosol_0]. riboflavin transport in via proton symport, encoded by unknown gene.
- H+ [extracellular_0] + L-Proline [extracellular_0] ⇌ H+ [cytosol_0] + L-Proline [cytosol_0]. L-proline transport in via proton symport, encoded by unknown gene.
- H+ [extracellular_0] + L-Valine [extracellular_0] ⇌ L-Valine [cytosol_0] + H+ [cytosol_0]. L-valine transport in via proton symport, encoded by unknown gene.
- H+ [extracellular_0] + S-Adenosyl-L-methionine [extracellular_0] ⇌ H+ [cytosol_0] + S-Adenosyl-L-methionine [cytosol_0]. S adenosylmethionine permease SAM3, encoded by unknown gene.
- H+ [extracellular_0] + L-Cysteine [extracellular_0] ⇌ H+ [cytosol_0] + L-Cysteine [cytosol_0]. L-cysteine reversible transport via proton symport, encoded by unknown gene.
- D-Arabinose [extracellular_0] → D-Arabinose [cytosol_0]. Transport of arabinose low affinity extracellular, encoded by unknown gene.
- Sulfate [extracellular_0] + H+ [extracellular_0] → H+ [cytosol_0] + Sulfate [cytosol_0]. sulfate transport in via proton symport (EC 2.A.53.-.-), encoded by unknown gene.
- 2.8 H+ [extracellular_0] + NAD [cytosol_0] + 2-Demethylmenaquinol 8 [cytosol_0] → NADH [cytosol_0] + 2-Demethylmenaquinone 8 [cytosol_0] + 3.8 H+ [cytosol_0]. NADH dehydrogenase (demethylmenaquinone-8 & 2.8 protons) (EC 1.6.5.3), encoded by unknown gene.
- Ca2+ [extracellular_0] + H+ [cytosol_0] → H+ [extracellular_0] + Ca2+ [cytosol_0]. calcium transport in/out via proton antiporter (EC 2.A.19.-.-), encoded by unknown gene.
- H+ [extracellular_0] + 5-Aminolevulinate [extracellular_0] → 5-Aminolevulinate [cytosol_0] + H+ [cytosol_0]. GABA specific permease, encoded by unknown gene.
- S-Ribosylhomocysteine [cytosol_0] → S-Ribosylhomocysteine [extracellular_0]. S-Adenosyl-L-homocysteine transporter, encoded by unknown gene.
- 1,2-Diacyl-sn-glycerol dioctadecanoyl [extracellular_0] → 1,2-Diacyl-sn-glycerol dioctadecanoyl [cytosol_0]. 1,2 diacylglycerol transport via flipping (periplasm to cytoplasm, n-C18:0), encoded by unknown gene.
- GTP [extracellular_0] → GTP [cytosol_0]. GTP transport via diffusion (extracellular to periplasm), encoded by unknown gene.
- ddca [extracellular_0] → ddca [cytosol_0]. Fatty acid (dodecanoate) transport via facilitated irreversible diffusion (extracellular to periplasm), encoded by unknown gene.
- Myristic acid [extracellular_0] + H+ [extracellular_0] → H+ [cytosol_0] + Myristic acid [cytosol_0]. Tetradecanoate transport via proton symport, encoded by unknown gene.
- TTP [extracellular_0] → TTP [cytosol_0]. dTTP reversible uniport, encoded by unknown gene.
- NADP [extracellular_0] → NADP [cytosol_0]. NADP transporter, encoded by unknown gene.
- hexadecenoate [cytosol_0] → hexadecenoate [extracellular_0]. Hexadecenoate transport via facilitated irreversible diffusion (extracellular to periplasm), encoded by unknown gene.
- H2O [cytosol_0] + ATP [cytosol_0] + Cu2+ [cytosol_0] → ADP [cytosol_0] + Phosphate [cytosol_0] + Cu2+ [extracellular_0] + H+ [cytosol_0]. Copper transporting ATPase (EC 3.6.3.-, 3.6.3.4, 3.A.3.-.-), encoded by Limosilactobacillus_ingluviei_MAG_02__testmultiplegenomes.RAST.CDS.264 or Limosilactobacillus_ingluviei_MAG_02__testmultiplegenomes.RAST.CDS.356 or Limosilactobacillus_ingluviei_MAG_02__testmultiplegenomes.RAST.CDS.973 or Limosilactobacillus_ingluviei_MAG_02__testmultiplegenomes.RAST.CDS.1118.
- H2O [cytosol_0] + ATP [cytosol_0] + Cu2+ [extracellular_0] → ADP [cytosol_0] + Phosphate [cytosol_0] + Cu2+ [cytosol_0] + H+ [cytosol_0]. Copper transport via ABC system, encoded by Limosilactobacillus_ingluviei_MAG_02__testmultiplegenomes.RAST.CDS.1118 or Limosilactobacillus_ingluviei_MAG_02__testmultiplegenomes.RAST.CDS.973 or Limosilactobacillus_ingluviei_MAG_02__testmultiplegenomes.RAST.CDS.264 or Limosilactobacillus_ingluviei_MAG_02__testmultiplegenomes.RAST.CDS.356.
- H2O [cytosol_0] + ATP [cytosol_0] + Spermidine [extracellular_0] → ADP [cytosol_0] + Phosphate [cytosol_0] + H+ [cytosol_0] + Spermidine [cytosol_0]. spermidine transport via ABC system (EC 3.6.3.31), encoded by Limosilactobacillus_ingluviei_MAG_02__testmultiplegenomes.RAST.CDS.185 or Limosilactobacillus_ingluviei_MAG_02__testmultiplegenomes.RAST.CDS.184.
- Spermidine [cytosol_0] + H+ [extracellular_0] ⇌ H+ [cytosol_0] + Spermidine [extracellular_0]. spermidine transport in via proton antiport, encoded by unknown gene.
- H2O [cytosol_0] + ATP [cytosol_0] + Mg [extracellular_0] → ADP [cytosol_0] + Phosphate [cytosol_0] + H+ [cytosol_0] + Mg [cytosol_0]. Mg2 plus importing ATPase (EC 3.6.3.2, 7.2.2.m), encoded by unknown gene.
- Mg [cytosol_0] ⇌ Mg [extracellular_0]. magnesium transport in/out via permease (no H+) (EC 1.A.35.-.-), encoded by Limosilactobacillus_ingluviei_MAG_02__testmultiplegenomes.RAST.CDS.669.
- L-Lysine [extracellular_0] + H+ [extracellular_0] ⇌ L-Lysine [cytosol_0] + H+ [cytosol_0]. L-lysine transport in via proton symport (periplasm), encoded by Limosilactobacillus_ingluviei_MAG_02__testmultiplegenomes.RAST.CDS.791.
- H+ [extracellular_0] + L-Lysine [cytosol_0] ⇌ H+ [cytosol_0] + L-Lysine [extracellular_0]. L lysine transport out via proton antiport reversible, encoded by unknown gene.

Genes: Limosilactobacillus_ingluviei_MAG_02__testmultiplegenomes.RAST.CDS.329, Limosilactobacillus_ingluviei_MAG_02__testmultiplegenomes.RAST.CDS.1082, Limosilactobacillus_ingluviei_MAG_02__testmultiplegenomes.RAST.CDS.1083, Limosilactobacillus_ingluviei_MAG_02__testmultiplegenomes.RAST.CDS.888, Limosilactobacillus_ingluviei_MAG_02__testmultiplegenomes.RAST.CDS.962, Limosilactobacillus_ingluviei_MAG_02__testmultiplegenomes.RAST.CDS.290, Limosilactobacillus_ingluviei_MAG_02__testmultiplegenomes.RAST.CDS.616, Limosilactobacillus_ingluviei_MAG_02__testmultiplegenomes.RAST.CDS.264, Limosilactobacillus_ingluviei_MAG_02__testmultiplegenomes.RAST.CDS.356, Limosilactobacillus_ingluviei_MAG_02__testmultiplegenomes.RAST.CDS.973, Limosilactobacillus_ingluviei_MAG_02__testmultiplegenomes.RAST.CDS.1118, Limosilactobacillus_ingluviei_MAG_02__testmultiplegenomes.RAST.CDS.1055, Limosilactobacillus_ingluviei_MAG_02__testmultiplegenomes.RAST.CDS.1203, Limosilactobacillus_ingluviei_MAG_02__testmultiplegenomes.RAST.CDS.1056, Limosilactobacillus_ingluviei_MAG_02__testmultiplegenomes.RAST.CDS.22, Limosilactobacillus_ingluviei_MAG_02__testmultiplegenomes.RAST.CDS.997, Limosilactobacillus_ingluviei_MAG_02__testmultiplegenomes.RAST.CDS.159, Limosilactobacillus_ingluviei_MAG_02__testmultiplegenomes.RAST.CDS.699, Limosilactobacillus_ingluviei_MAG_02__testmultiplegenomes.RAST.CDS.705, Limosilactobacillus_ingluviei_MAG_02__testmultiplegenomes.RAST.CDS.591, Limosilactobacillus_ingluviei_MAG_02__testmultiplegenomes.RAST.CDS.655, Limosilactobacillus_ingluviei_MAG_02__testmultiplegenomes.RAST.CDS.890, Limosilactobacillus_ingluviei_MAG_02__testmultiplegenomes.RAST.CDS.446, Limosilactobacillus_ingluviei_MAG_02__testmultiplegenomes.RAST.CDS.447, Limosilactobacillus_ingluviei_MAG_02__testmultiplegenomes.RAST.CDS.1204, Limosilactobacillus_ingluviei_MAG_02__testmultiplegenomes.RAST.CDS.35, Limosilactobacillus_ingluviei_MAG_02__testmultiplegenomes.RAST.CDS.1059, Limosilactobacillus_ingluviei_MAG_02__testmultiplegenomes.RAST.CDS.125, Limosilactobacillus_ingluviei_MAG_02__testmultiplegenomes.RAST.CDS.332, Limosilactobacillus_ingluviei_MAG_02__testmultiplegenomes.RAST.CDS.330, Limosilactobacillus_ingluviei_MAG_02__testmultiplegenomes.RAST.CDS.734, Limosilactobacillus_ingluviei_MAG_02__testmultiplegenomes.RAST.CDS.736, Limosilactobacillus_ingluviei_MAG_02__testmultiplegenomes.RAST.CDS.735, Limosilactobacillus_ingluviei_MAG_02__testmultiplegenomes.RAST.CDS.185, Limosilactobacillus_ingluviei_MAG_02__testmultiplegenomes.RAST.CDS.184, Limosilactobacillus_ingluviei_MAG_02__testmultiplegenomes.RAST.CDS.651, Limosilactobacillus_ingluviei_MAG_02__testmultiplegenomes.RAST.CDS.650, Limosilactobacillus_ingluviei_MAG_02__testmultiplegenomes.RAST.CDS.858, Limosilactobacillus_ingluviei_MAG_02__testmultiplegenomes.RAST.CDS.1003, Limosilactobacillus_ingluviei_MAG_02__testmultiplegenomes.RAST.CDS.1240, Limosilactobacillus_ingluviei_MAG_02__testmultiplegenomes.RAST.CDS.1001, Limosilactobacillus_ingluviei_MAG_02__testmultiplegenomes.RAST.CDS.1002, Limosilactobacillus_ingluviei_MAG_02__testmultiplegenomes.RAST.CDS.764, Limosilactobacillus_ingluviei_MAG_02__testmultiplegenomes.RAST.CDS.1250, Limosilactobacillus_ingluviei_MAG_02__testmultiplegenomes.RAST.CDS.763, Limosilactobacillus_ingluviei_MAG_02__testmultiplegenomes.RAST.CDS.791, Limosilactobacillus_ingluviei_MAG_02__testmultiplegenomes.RAST.CDS.620, Limosilactobacillus_ingluviei_MAG_02__testmultiplegenomes.RAST.CDS.669, Limosilactobacillus_ingluviei_MAG_02__testmultiplegenomes.RAST.CDS.1042, Limosilactobacillus_ingluviei_MAG_02__testmultiplegenomes.RAST.CDS.19, Limosilactobacillus_ingluviei_MAG_02__testmultiplegenomes.RAST.CDS.1126, Limosilactobacillus_ingluviei_MAG_02__testmultiplegenomes.RAST.CDS.654, Limosilactobacillus_ingluviei_MAG_02__testmultiplegenomes.RAST.CDS.653, Limosilactobacillus_ingluviei_MAG_02__testmultiplegenomes.RAST.CDS.236, Limosilactobacillus_ingluviei_MAG_02__testmultiplegenomes.RAST.CDS.994, Limosilactobacillus_ingluviei_MAG_02__testmultiplegenomes.RAST.CDS.995, Limosilactobacillus_ingluviei_MAG_02__testmultiplegenomes.RAST.CDS.144